One subsystem of Klebsiella_oxytoca_Metacyc (JunGeng/Microbiota-D3), a genome-scale metabolic model of Klebsiella oxytoca: 3 reactions and 2 genes.

1. CTP synthetase;CTP synthase, EC 6.3.4.2
   ATP + L-glutamine + UTP + H2O -> ADP + CTP + L-glutamate + 2 H+ + phosphate  (system)
   Genes: pyrG [WP_004105009.1]

2. CMP phosphatase, EC 3.1.3.91, 3.1.3.5
   CMP + H2O -> cytidine + phosphate  (system)
   Genes: WP_014228141.1

3. UMP phosphatase, EC 3.1.3.5
   UMP + H2O -> phosphate + uridine  (system)
   Genes: WP_014228141.1

Genes: pyrG, WP_014228141.1

Subsystem: UTP and CTP dephosphorylation I